# Terpenoid backbone biosynthesis - Dietzia sp. oral taxon 368
KEGG pathway dit00900
Organism: Dietzia sp. oral taxon 368 (Prokaryotes > Bacteria > Actinomycetota > Dietzia)
Genes are placed on KEGG's reference pathway by orthology. The organism may not use every step.
Class: Metabolism > Metabolism of terpenoids and polyketides

C5 isoprenoid biosynthesis, non-mevalonate pathway (module M00096, complete in this genome)
(1) D-Glyceraldehyde 3-phosphate + Pyruvate <=> 1-Deoxy-D-xylulose 5-phosphate. Pyruvate + D-Glyceraldehyde 3-phosphate <=> 1-Deoxy-D-xylulose 5-phosphate + CO2 (R05636, EC 2.2.1.7). Catalysed by 1-deoxy-D-xylulose-5-phosphate synthase: dxs (C3V38_14565).
(2) 1-Deoxy-D-xylulose 5-phosphate => 2-C-Methyl-D-erythritol 4-phosphate. 2-C-Methyl-D-erythritol 4-phosphate + NADP+ <=> 1-Deoxy-D-xylulose 5-phosphate + NADPH + H+ (R05688, EC 1.1.1.267). Catalysed by 1-deoxy-D-xylulose-5-phosphate reductoisomerase: C3V38_14955.
(3) 2-C-Methyl-D-erythritol 4-phosphate => 4-(Cytidine 5'-diphospho)-2-C-methyl-D-erythritol. 2-C-Methyl-D-erythritol 4-phosphate + CTP <=> 4-(Cytidine 5'-diphospho)-2-C-methyl-D-erythritol + Diphosphate (R05633, EC 2.7.7.60). Catalysed by 2-C-methyl-D-erythritol 4-phosphate cytidylyltransferase: C3V38_09030.
(4) 4-(Cytidine 5'-diphospho)-2-C-methyl-D-erythritol => 2-Phospho-4-(cytidine 5'-diphospho)-2-C-methyl-D-erythritol. 4-(Cytidine 5'-diphospho)-2-C-methyl-D-erythritol + ATP <=> 2-Phospho-4-(cytidine 5'-diphospho)-2-C-methyl-D-erythritol + ADP (R05634, EC 2.7.1.148). Catalysed by 4-diphosphocytidyl-2-C-methyl-D-erythritol kinase: C3V38_00960.
(5) 2-Phospho-4-(cytidine 5'-diphospho)-2-C-methyl-D-erythritol => 2-C-Methyl-D-erythritol 2,4-cyclodiphosphate. 2-Phospho-4-(cytidine 5'-diphospho)-2-C-methyl-D-erythritol <=> 2-C-Methyl-D-erythritol 2,4-cyclodiphosphate + CMP (R05637, EC 4.6.1.12). Catalysed by 2-C-methyl-D-erythritol 2,4-cyclodiphosphate synthase: C3V38_09035.
(6) 2-C-Methyl-D-erythritol 2,4-cyclodiphosphate => 1-Hydroxy-2-methyl-2-butenyl 4-diphosphate. 2-C-Methyl-D-erythritol 2,4-cyclodiphosphate + 2 Reduced ferredoxin <=> 1-Hydroxy-2-methyl-2-butenyl 4-diphosphate + H2O + 2 Oxidized ferredoxin (R08689, EC 1.17.7.1). Catalysed by (E)-4-hydroxy-3-methylbut-2-enyl-diphosphate synthase: C3V38_14945. Alternatively: 1-Hydroxy-2-methyl-2-butenyl 4-diphosphate + H2O + Oxidized flavodoxin <=> 2-C-Methyl-D-erythritol 2,4-cyclodiphosphate + Reduced flavodoxin (R10859, EC 1.17.7.3). Catalysed by (E)-4-hydroxy-3-methylbut-2-enyl-diphosphate synthase: C3V38_14945.
(7) 1-Hydroxy-2-methyl-2-butenyl 4-diphosphate => Isopentenyl diphosphate. 1-Hydroxy-2-methyl-2-butenyl 4-diphosphate + 2 Reduced ferredoxin + 2 H+ <=> Isopentenyl diphosphate + 2 Oxidized ferredoxin + H2O (R05884, EC 1.17.7.4). Catalysed by 4-hydroxy-3-methylbut-2-en-1-yl diphosphate reductase: C3V38_00280.
(8) Isopentenyl diphosphate <=> Dimethylallyl diphosphate (R01123, EC 5.3.3.2). Catalysed by isopentenyl-diphosphate Delta-isomerase: C3V38_09625.

C10-C20 isoprenoid biosynthesis, bacteria (module M00364, complete in this genome)
(1) Dimethylallyl diphosphate + Isopentenyl diphosphate => Geranyl diphosphate. Dimethylallyl diphosphate + Isopentenyl diphosphate <=> Diphosphate + Geranyl diphosphate (R01658, EC 2.5.1.1). Catalysed by geranylgeranyl diphosphate synthase, type I: C3V38_12100; geranylgeranyl diphosphate synthase, type II: C3V38_02045.
(2) Geranyl diphosphate + Isopentenyl diphosphate => trans,trans-Farnesyl diphosphate. Geranyl diphosphate + Isopentenyl diphosphate <=> Diphosphate + trans,trans-Farnesyl diphosphate (R02003, EC 2.5.1.10). Catalysed by geranylgeranyl diphosphate synthase, type I: C3V38_12100; geranylgeranyl diphosphate synthase, type II: C3V38_02045.
(3) trans,trans-Farnesyl diphosphate + Isopentenyl diphosphate => Geranylgeranyl diphosphate. trans,trans-Farnesyl diphosphate + Isopentenyl diphosphate <=> Diphosphate + Geranylgeranyl diphosphate (R02061, EC 2.5.1.29). Catalysed by geranylgeranyl diphosphate synthase, type I: C3V38_12100; geranylgeranyl diphosphate synthase, type II: C3V38_02045.

Further reactions
- Acetyl-CoA <=> Acetoacetyl-CoA. 2 Acetyl-CoA <=> CoA + Acetoacetyl-CoA (R00238, EC 2.3.1.9). Catalysed by acetyl-CoA C-acetyltransferase: C3V38_09345, C3V38_09405, C3V38_09425, C3V38_15460, C3V38_00490, C3V38_03935, C3V38_09950.
- Geranyl diphosphate + Isopentenyl diphosphate => 2-cis,6-trans-Farnesyl diphosphate. Geranyl diphosphate + Isopentenyl diphosphate <=> 2-cis,6-trans-Farnesyl diphosphate + Diphosphate (R08528, EC 2.5.1.68). Catalysed by short-chain Z-isoprenyl diphosphate synthase: C3V38_00425.
- 1-Hydroxy-2-methyl-2-butenyl 4-diphosphate => Dimethylallyl diphosphate. Dimethylallyl diphosphate + 2 Oxidized ferredoxin + H2O <=> 1-Hydroxy-2-methyl-2-butenyl 4-diphosphate + 2 Reduced ferredoxin + 2 H+ (R08210, EC 1.17.7.4). Catalysed by 4-hydroxy-3-methylbut-2-en-1-yl diphosphate reductase: C3V38_00280.
- trans,trans-Farnesyl diphosphate => di-trans,poly-cis-Undecaprenyl diphosphate. trans,trans-Farnesyl diphosphate + 8 Isopentenyl diphosphate <=> di-trans,poly-cis-Undecaprenyl diphosphate + 8 Diphosphate (R06447, EC 2.5.1.31). Catalysed by undecaprenyl diphosphate synthase: C3V38_11645.

Modules complete in this genome
- C10-C20 isoprenoid biosynthesis, bacteria (M00364)
- C10-C20 isoprenoid biosynthesis, archaea (M00365)
- C5 isoprenoid biosynthesis, non-mevalonate pathway (M00096)
